One subsystem of Ecoli_WT_Glc_fromJson (lasillje/MSC-Thermo), a genome-scale metabolic model of an organism or community that the file does not name: 6 reactions.
The model file names no subsystems; reactions are grouped by the subsystem or pathway that their identifiers have in BiGG, VMH, KEGG or MetaCyc, so a group may be only a fragment of its pathway.

1. Isocitrate lyase, EC 4.1.3.1
   Isocitrate <-> Glyoxylate + Succinate  (cytosol)

2. Malate synthase, EC 2.3.3.9
   Acetyl-CoA + Glyoxylate + H2O <-> CoA + mal-L + H+  (cytosol)

3. Malic enzyme (NAD), EC 1.1.1.38, 1.1.1.39
   mal-L + NAD+ + H2O <-> co2tot + NADH + Pyruvate + H+  (cytosol)

4. Malic enzyme (NADP), EC 1.1.1.40
   mal-L + NADP+ + H2O <-> co2tot + NADPH + Pyruvate + H+  (cytosol)

5. Phosphoenolpyruvate carboxylase, EC 4.1.1.31
   co2tot + Phosphoenolpyruvate <-> Oxaloacetate + Phosphate  (cytosol)

6. Phosphoenolpyruvate carboxykinase, EC 4.1.1.49
   ATP C10H12N5O13P3 + Oxaloacetate + H2O <-> ADP C10H12N5O10P2 + co2tot + Phosphoenolpyruvate + H+  (cytosol)

Subsystem: Anaplerotic Reactions